Bile acid metabolism in Escherichia coli 1357
Subsystem of AGORA2 Escherichia coli 1357, a genome-scale metabolic model of Escherichia coli 1357, version 2.01. It holds 3 reactions.

1. 7-alpha-hydroxysteroid dehydrogenase
   Cholate + NAD+ ⇌ 3alpha,12alpha-Dihydroxy-7-oxo-5beta-cholanate + H+ + NADH  (cytosol)

2. 7-alpha hydroxysteroid dehydrogenase, NAD+ dependent, cholate specific, periplasmatic
   Cholate [periplasm] + NAD+ [cytosol] ⇌ 3alpha,12alpha-Dihydroxy-7-oxo-5beta-cholanate [periplasm] + H+ [cytosol] + NADH [cytosol]

3. 7-alpha hydroxysteroid dehydrogenase, NAD+ dependent, chenodeoxycholate specific, periplasmatic
   chenodeoxycholate [periplasm] + NAD+ [cytosol] ⇌ 7-Dehydrochenodeoxycholate [periplasm] + H+ [cytosol] + NADH [cytosol]